mergedModel (LewisLabUCSD/celegans_reconciliation): Nucleotide interconversion
Organism: Caenorhabditis elegans
13 reactions and 10 genes.

1. RXN909 182 c
   H2O + cAMP => H+ + AMP  (cytosol)
   Genes: (pde-5) or (pdl-1) or (pde-1) or (pde-4) or (pde-6) or (pde-3) or (pde-2)
   Note: Synonyms: none
proteins: C32E12.2, C27H5.1, T04D3.3, R153.1, Y95B8A.10
citations:

2. RXN909 182 n
   H2O + cAMP => H+ + AMP  (nucleus)
   Genes: (pde-5) or (pdl-1)
   Note: Synonyms: none
proteins: C32E12.2, C27H5.1
citations:

3. RXN909 182 m
   H2O + cAMP => H+ + AMP  (mitochondrion)
   Genes: pdl-1
   Note: Synonyms: none
proteins: C27H5.1
citations:

4. RXN909 190 n
   H2O + ADP-mannose => D-Mannose 1-phosphate + 2 H+ + AMP  (nucleus)
   Genes: ndx-2
   Note: Synonyms: none
proteins: W02G9.1
citations:

5. RXN909 189 n
   H2O + ADP-alpha-D-glucose => D-Glucose 1-phosphate + 2 H+ + AMP  (nucleus)
   Genes: ndx-2
   Note: Synonyms: none
proteins: W02G9.1
citations:

6. 3′,5′-cyclic-nucleotide phosphodiesterase
   H2O + nucleoside 3,5-cyclic phosphate => H+ + nucleoside monophosphate  (cytosol)
   Genes: (pde-6) or (pde-4) or (pde-1) or (pdl-1) or (pde-5)
   Note: Synonyms: none
proteins: Y95B8A.10, R153.1, T04D3.3, C27H5.1, C32E12.2
citations:

7. RXN909 272 c
   H2O + 5,5-diadenosine tetraphosphate => H+ + ATP + AMP  (cytosol)
   Genes: ndx-4
   Note: Synonyms: none
proteins: Y37H9A.6
citations:

8. RXN909 272 n
   H2O + 5,5-diadenosine tetraphosphate => H+ + ATP + AMP  (nucleus)
   Genes: ndx-4
   Note: Synonyms: none
proteins: Y37H9A.6
citations:

9. GMP reductase
   ammonia + IMP + NADP+ <=> H+ + GMP + NADPH  (cytosol)
   Genes: gmpr-1
   Note: Synonyms: Guanosine 5'-monophosphate oxidoreductase
proteins: F32D1.5
citations:

10. ADP-sugar diphosphatase
   H2O + ADP-sugar => AMP + alpha-D-aldose-1-phosphate  (cytosol)
   Note: Synonyms: ADP-sugar pyrophosphatase, adenosine diphosphosugar pyrophosphatase
citations:

11. 3′,5′-cyclic-nucleotide phosphodiesterase
   H2O + nucleoside 3,5-cyclic phosphate => H+ + nucleoside monophosphate  (mitochondrion)
   Genes: pdl-1
   Note: Synonyms: none
proteins: C27H5.1
citations:

12. 3′,5′-cyclic-nucleotide phosphodiesterase
   H2O + nucleoside 3,5-cyclic phosphate => H+ + nucleoside monophosphate  (nucleus)
   Genes: (pdl-1) or (pde-5)
   Note: Synonyms: none
proteins: C27H5.1, C32E12.2
citations:

13. GMP reductase
   ammonia + IMP + NADP+ <=> H+ + GMP + NADPH  (nucleus)
   Genes: gmpr-1
   Note: Synonyms: Guanosine 5'-monophosphate oxidoreductase
proteins: F32D1.5
citations: